One subsystem of 374_genome (pavan-kumar-s/community_modelling), a genome-scale metabolic model of an organism or community that the file does not name: 49 reactions and 5 genes.

reaction | equation | compartment | EC | gene rule | PMID
Butyryl-[acyl-carrier protein]:malonyl-CoA C-acyltransferase(decarboxylating, oxoacyl- and enoyl-reducing) | H+ + NADH + But-2-enoyl-[acyl-carrier protein] → NAD + Butyryl-ACP | cytosol | 1.3.1.9 | NODE_2_443594_442839 or NODE_1_347557_348477 | -
butyryl-[acyl-carrier protein]:malonyl-[acyl-carrier-protein] C-acyltransferase (decarboxylating) | H+ + Butyryl-ACP + Malonyl-acyl-carrierprotein- → CO2 + 3-Oxohexanoyl-[acp] + ACP | cytosol | 2.3.1.179, 2.3.1.41 | NODE_2_443594_442839 or NODE_1_346303_347259 | -
(3R)-3-Hydroxyhexanoyl-[acyl-carrier-protein]:NADP+ oxidoreductase | NADP + D-3-Hydroxyhexanoyl-[acp] ⇌ H+ + NADPH + 3-Oxohexanoyl-[acp] | cytosol | 2.3.1.85, 2.3.1.86 | NODE_2_443594_442839 or NODE_1_349491_350231 | -
Dodecanoyl-[acyl-carrier protein]:malonyl-CoA C-acyltransferase(decarboxylating, oxoacyl- and enoyl-reducing) | H+ + NADH + (2E)-Dodecenoyl-[acp] → NAD + Dodecanoyl-ACP | cytosol | 1.3.1.9 | NODE_2_443594_442839 or NODE_1_347557_348477 | -
dodecanoyl-[acyl-carrier-protein]:malonyl-[acyl-carrier-protein] C-acyltransferase (decarboxylating) | H+ + Dodecanoyl-ACP + Malonyl-acyl-carrierprotein- → CO2 + 3-oxotetradecanoyl-acp + ACP | cytosol | 2.3.1.179, 2.3.1.41 | NODE_2_443594_442839 or NODE_1_346303_347259 | -
(3R)-3-Hydroxytetradecanoyl-[acyl-carrier-protein]:NADP+ oxidoreductase | NADP + HMA ⇌ H+ + NADPH + 3-oxotetradecanoyl-acp | cytosol | 2.3.1.85, 2.3.1.86 | NODE_2_443594_442839 or NODE_1_349491_350231 | -
(3R)-3-Hydroxybutanoyl-[acyl-carrier-protein] hydro-lyase | D-3-Hydroxyhexanoyl-[acp] ⇌ H2O + (2E)-Hexenoyl-[acp] | cytosol | 2.3.1.85, 2.3.1.86 | NODE_2_443594_442839 | -
Hexanoyl-[acyl-carrier protein]:malonyl-CoA C-acyltransferase(decarboxylating, oxoacyl- and enoyl-reducing) | H+ + NADH + (2E)-Hexenoyl-[acp] → NAD + Hexanoyl-ACP | cytosol | 1.3.1.9 | NODE_2_443594_442839 or NODE_1_347557_348477 | -
hexanoyl-[acyl-carrier protein]:malonyl-[acyl-carrier-protein] C-acyltransferase (decarboxylating) | H+ + Hexanoyl-ACP + Malonyl-acyl-carrierprotein- → CO2 + 3-oxooctanoyl-acp + ACP | cytosol | 2.3.1.179, 2.3.1.41 | NODE_2_443594_442839 or NODE_1_346303_347259 | -
(3R)-3-Hydroxyoctanoyl-[acyl-carrier-protein]:NADP+ oxidoreductase | NADP + (R)-3-Hydroxyoctanoyl-[acyl-carrier protein] ⇌ H+ + NADPH + 3-oxooctanoyl-acp | cytosol | 2.3.1.85, 2.3.1.86 | NODE_2_443594_442839 or NODE_1_349491_350231 | -
(3R)-3-Hydroxypalmitoyl-[acyl-carrier-protein] hydro-lyase | R-3-hydroxypalmitoyl-acyl-carrierprotein- ⇌ H2O + (2E)-Hexadecenoyl-[acp] | cytosol | 2.3.1.85, 2.3.1.86 | NODE_2_443594_442839 | -
Hexadecanoyl-[acyl-carrier protein]:malonyl-CoA C-acyltransferase(decarboxylating, oxoacyl- and enoyl-reducing) | H+ + NADH + (2E)-Hexadecenoyl-[acp] → NAD + hexadecanoyl-acp | cytosol | 1.3.1.9 | NODE_2_443594_442839 or NODE_1_347557_348477 | -
trans hexadecenoyl-[acp] reductase | H+ + NADH + (2E)-Hexadecenoyl-[acp] → NAD + Palmitoyl-ACP | cytosol | 1.3.1.9 | NODE_1_347557_348477 | -
3-oxoacyl-[acyl-carrier-protein] synthase (n-C18:0) | H+ + Malonyl-acyl-carrierprotein- + Palmitoyl-ACP → CO2 + ACP + 3-Oxooctadecanoyl-[acyl-carrier protein] | cytosol | 2.3.1.179, 2.3.1.41 | NODE_1_350256_351491 | -
3-oxoacyl-[acyl-carrier-protein] reductase (n-C18:0) | H+ + NADPH + 3-Oxooctadecanoyl-[acyl-carrier protein] ⇌ NADP + R-3-Hydroxyoctadecanoyl-acyl-carrierprotein- | cytosol | 1.1.1.100 | NODE_1_349491_350231 | -
(3R)-3-Hydroxybutanoyl-[acyl-carrier-protein] hydro-lyase | (R)-3-Hydroxyoctanoyl-[acyl-carrier protein] → H2O + (2E)-Octenoyl-[acp] | cytosol | 2.3.1.85, 2.3.1.86 | NODE_2_443594_442839 | -
Octanoyl-[acyl-carrier protein]:malonyl-CoA C-acyltransferase(decarboxylating, oxoacyl- and enoyl-reducing) | H+ + NADH + (2E)-Octenoyl-[acp] → NAD + Octanoyl-ACP | cytosol | 1.3.1.9 | NODE_2_443594_442839 or NODE_1_347557_348477 | -
Octanoyl-[acyl-carrier protein]:malonyl-[acyl-carrier-protein] C-acyltransferase (decarboxylating) | H+ + Octanoyl-ACP + Malonyl-acyl-carrierprotein- → CO2 + 3-oxodecanoyl-acp + ACP | cytosol | 2.3.1.179, 2.3.1.41 | NODE_2_443594_442839 or NODE_1_346303_347259 | -
(3R)-3-Hydroxydecanoyl-[acyl-carrier-protein]:NADP+ oxidoreductase | H+ + NADPH + 3-oxodecanoyl-acp → NADP + (R)-3-Hydroxydecanoyl-[acyl-carrier protein] | cytosol | 2.3.1.85, 2.3.1.86 | NODE_2_443594_442839 or NODE_1_349491_350231 | -
(3R)-3-Hydroxybutanoyl-[acyl-carrier-protein] hydro-lyase | (R)-3-Hydroxydecanoyl-[acyl-carrier protein] ⇌ H2O + (2E)-Decenoyl-[acp] | cytosol | 2.3.1.85, 2.3.1.86 | NODE_2_443594_442839 | -
Decanoyl-[acyl-carrier protein]:malonyl-CoA C-acyltransferase(decarboxylating, oxoacyl- and enoyl-reducing) | H+ + NADH + (2E)-Decenoyl-[acp] → NAD + Decanoyl-ACP | cytosol | 1.3.1.9 | NODE_2_443594_442839 or NODE_1_347557_348477 | -
Decanoyl-[acyl-carrier protein]:malonyl-[acyl-carrier-protein] C-acyltransferase (decarboxylating) | H+ + Decanoyl-ACP + Malonyl-acyl-carrierprotein- → CO2 + 3-oxododecanoyl-acp + ACP | cytosol | 2.3.1.179, 2.3.1.41 | NODE_2_443594_442839 or NODE_1_346303_347259 | -
(3R)-3-Hydroxydodecanoyl-[acyl-carrier-protein]:NADP+ oxidoreductase | NADP + D-3-Hydroxydodecanoyl-[acp] ⇌ H+ + NADPH + 3-oxododecanoyl-acp | cytosol | 2.3.1.85, 2.3.1.86 | NODE_2_443594_442839 or NODE_1_349491_350231 | -
(3R)-3-Hydroxypalmitoyl-[acyl-carrier-protein] hydro-lyase | HMA ⇌ H2O + (2E)-Tetradecenoyl-[acp] | cytosol | 2.3.1.85, 2.3.1.86 | NODE_2_443594_442839 | -
Tetradecanoyl-[acyl-carrier protein]:malonyl-CoA C-acyltransferase(decarboxylating, oxoacyl- and enoyl-reducing) | H+ + NADH + (2E)-Tetradecenoyl-[acp] → NAD + Myristoyl-ACP | cytosol | 1.3.1.9 | NODE_2_443594_442839 or NODE_1_347557_348477 | -
Tetradecanoyl-[acyl-carrier protein]:malonyl-[acyl-carrier-protein] C-acyltransferase (decarboxylating) | H+ + Myristoyl-ACP + Malonyl-acyl-carrierprotein- → CO2 + 3-oxohexadecanoyl-acp + ACP | cytosol | 2.3.1.179, 2.3.1.41 | NODE_2_443594_442839 or NODE_1_346303_347259 | -
(3R)-3-Hydroxypalmitoyl-[acyl-carrier-protein]:NADP+ oxidoreductase | NADP + R-3-hydroxypalmitoyl-acyl-carrierprotein- ⇌ H+ + NADPH + 3-oxohexadecanoyl-acp | cytosol | 2.3.1.85, 2.3.1.86 | NODE_2_443594_442839 or NODE_1_349491_350231 | -
(3R)-3-Hydroxybutanoyl-[acyl-carrier protein]:NADP+ oxidoreductase | NADP + (R)-3-Hydroxybutanoyl-[acyl-carrier protein] ⇌ H+ + NADPH + Acetoacetyl-ACP | cytosol | 2.3.1.85, 2.3.1.86 | NODE_2_443594_442839 or NODE_1_349491_350231 | -
acyl-[acyl-carrier-protein]:NAD+ oxidoreductase | H+ + NADH + trans-2,3-Dehydroacyl-[acyl-carrier protein] → NAD + Acyl-[acyl-carrier protein] | cytosol | 1.3.1.9 | NODE_1_347557_348477 | -
rxn07579 | H+ + NADH + (2E)-Octadecenoyl-[acp] → NAD + Stearoyl-[acyl-carrier protein] | cytosol | 1.3.1.9 | NODE_1_347557_348477 | -
3-oxoacyl-[acyl-carrier-protein] synthase (n-C12:1) | H+ + Malonyl-acyl-carrierprotein- + cis-dec-3-enoyl-[acyl-carrier protein] → CO2 + ACP + 3-oxo-cis-dodec-5-enoyl-[acyl-carrier protein] | cytosol | 2.3.1.179, 2.3.1.41 | NODE_1_350256_351491 | -
3-oxoacyl-[acyl-carrier-protein] reductase (n-C12:1) | H+ + NADPH + 3-oxo-cis-dodec-5-enoyl-[acyl-carrier protein] ⇌ NADP + (R)-3-hydroxy-cis-dodec-5-enoyl-[acyl-carrier protein] | cytosol | 1.1.1.100 | NODE_1_349491_350231 | -
enoyl-[acyl-carrier-protein] reductase (NADH) (n-C12:1) | H+ + NADH + trans-3-cis-5-dodecenoyl-[acyl-carrier protein] ⇌ NAD + cis-dodec-5-enoyl-[acyl-carrier protein] | cytosol | 1.3.1.9 | NODE_1_347557_348477 | -
3-oxoacyl-[acyl-carrier-protein] synthase (n-C14:1) | H+ + Malonyl-acyl-carrierprotein- + cis-dodec-5-enoyl-[acyl-carrier protein] → CO2 + ACP + 3-oxo-cis-myristol-7-eoyl-[acyl-carrier protein] | cytosol | 2.3.1.179, 2.3.1.41 | NODE_1_350256_351491 | -
3-oxoacyl-[acyl-carrier-protein] reductase (n-C14:1) | H+ + NADPH + 3-oxo-cis-myristol-7-eoyl-[acyl-carrier protein] ⇌ NADP + (R)-3-hydroxy-cis-myristol-7-eoyl-[acyl-carrier protein] | cytosol | 1.1.1.100 | NODE_1_349491_350231 | -
enoyl-[acyl-carrier-protein] reductase (NADH) (n-C14:1) | H+ + NADH + trans-3-cis-7-myristoleoyl-[acyl-carrier protein] ⇌ NAD + Tetradecenoyl-ACP | cytosol | 1.3.1.9 | NODE_1_347557_348477 | -
3-oxoacyl-[acyl-carrier-protein] synthase (n-C16:1) | H+ + Malonyl-acyl-carrierprotein- + Tetradecenoyl-ACP → CO2 + ACP + 3-oxo-cis-palm-9-eoyl-[acyl-carrier protein] | cytosol | 2.3.1.179, 2.3.1.41 | NODE_1_350256_351491 | -
3-oxoacyl-[acyl-carrier-protein] reductase (n-C16:1) | H+ + NADPH + 3-oxo-cis-palm-9-eoyl-[acyl-carrier protein] ⇌ NADP + (R)-3-hydroxy-cis-palm-9-eoyl-[acyl-carrier protein] | cytosol | 1.1.1.100 | NODE_1_349491_350231 | -
enoyl-[acyl-carrier-protein] reductase (NADH) (n-C16:1) | H+ + NADH + trans-3-cis-9-palmitoleoyl-[acyl-carrier protein] ⇌ NAD + Hexadecenoyl-ACP | cytosol | 1.3.1.9 | NODE_1_347557_348477 | -
3-oxoacyl-[acyl-carrier-protein] synthase (n-C18:1) | H+ + Malonyl-acyl-carrierprotein- + Hexadecenoyl-ACP → CO2 + ACP + 3-oxo-cis-vacc-11-enoyl-[acyl-carrier protein] | cytosol | 2.3.1.179, 2.3.1.41 | NODE_1_350256_351491 | -
3-oxoacyl-[acyl-carrier-protein] reductase (n-C18:1) | H+ + NADPH + 3-oxo-cis-vacc-11-enoyl-[acyl-carrier protein] ⇌ NADP + (R)-3-hydroxy-cis-vacc-11-enoyl-[acyl-carrier protein] | cytosol | 1.1.1.100 | NODE_1_349491_350231 | -
enoyl-[acyl-carrier-protein] reductase (NADH) (n-C18:1) | H+ + NADH + trans-3-cis-11-vacceoyl-[acyl-carrier protein] ⇌ NAD + Octadecenoyl-ACP | cytosol | 1.3.1.9 | NODE_1_347557_348477 | -
b-ketoacyl synthetase (Iso-C14:0) | 12 H+ + 8 NADPH + 4 Malonyl-acyl-carrierprotein- + Iso-C6:0 ACP → 4 H2O + 8 NADP + 4 CO2 + 4 ACP + Iso-C14:0 ACP | cytosol | 2.3.1.179, 2.3.1.41 | NODE_1_350256_351491 | -
b-ketoacyl synthetase (Iso-C15:0) | 12 H+ + 8 NADPH + 4 Malonyl-acyl-carrierprotein- + Iso-C7:0 ACP → 4 H2O + 8 NADP + 4 CO2 + 4 ACP + iso-C15:0 ACP | cytosol | 2.3.1.179, 2.3.1.41 | NODE_1_350256_351491 | -
b-ketoacyl synthetase (C15:0) | 15 H+ + 10 NADPH + 5 Malonyl-acyl-carrierprotein- + Fatty Acid (n-C5:0 ACP) → 5 H2O + 10 NADP + 5 CO2 + 5 ACP + pentadecanoyl-ACP (n-C15:0ACP) | cytosol | 2.3.1.179, 2.3.1.41 | NODE_1_350256_351491 | -
b-ketoacyl synthetase (Iso-C16:0) | 15 H+ + 10 NADPH + 5 Malonyl-acyl-carrierprotein- + Iso-C6:0 ACP → 5 H2O + 10 NADP + 5 CO2 + 5 ACP + Iso-C16:0 ACP | cytosol | 2.3.1.179, 2.3.1.41 | NODE_1_350256_351491 | -
b-ketoacyl synthetase (C17:0) | 18 H+ + 12 NADPH + 6 Malonyl-acyl-carrierprotein- + Fatty Acid (n-C5:0 ACP) → 6 H2O + 12 NADP + 6 CO2 + 6 ACP + heptadecanoyl-ACP (n-C17:0ACP) | cytosol | 2.3.1.179, 2.3.1.41 | NODE_1_350256_351491 | -
MALONYL-ACPDECARBOX-RXN | H+ + Malonyl-acyl-carrierprotein- → CO2 + Acetyl-ACP | cytosol | 2.3.1.179, 2.3.1.41 | NODE_1_350256_351491 | -
Acyl-[acyl-carrier-protein]:malonyl-[acyl-carrier-protein] C-acyltransferase (decarboxylating) | H+ + Malonyl-acyl-carrierprotein- + Acetyl-ACP → CO2 + Acetoacetyl-ACP + ACP | cytosol | 2.3.1.179, 2.3.1.41 | NODE_2_443594_442839 or NODE_1_346303_347259 | -

Genes: NODE_2_443594_442839, NODE_1_347557_348477, NODE_1_349491_350231, NODE_1_346303_347259, NODE_1_350256_351491

Subsystem: gondoate biosynthesis (anaerobic)